Pathway: Lipoic acid metabolism - Ehrlichia chaffeensis Osceola
KEGG pathway echs00785
Organism: Ehrlichia chaffeensis Osceola (Prokaryotes > Bacteria > Alphaproteobacteria > Ehrlichia)
Derived from the reference map by orthology, which does not show that the pathway is active here.
Only part of this genome's gene assignments is listed here.
Class: Metabolism > Metabolism of cofactors and vitamins

Pyruvate oxidation, pyruvate => acetyl-CoA (module M00307, complete in this genome):
(1) Pyruvate + Thiamin diphosphate => 2-(alpha-Hydroxyethyl)thiamine diphosphate. Pyruvate + Thiamin diphosphate <=> 2-(alpha-Hydroxyethyl)thiamine diphosphate + CO2 (R00014, EC 1.2.4.1). Catalysed by pyruvate dehydrogenase E1 component subunit alpha: pdhA (ECHOSC_0191); pyruvate dehydrogenase E1 component subunit beta: ECHOSC_0938.
(2) 2-(alpha-Hydroxyethyl)thiamine diphosphate + Enzyme N6-(lipoyl)lysine <=> [Dihydrolipoyllysine-residue acetyltransferase] S-acetyldihydrolipoyllysine + Thiamin diphosphate (R03270, EC 1.2.4.1). Catalysed by pyruvate dehydrogenase E1 component subunit alpha: pdhA; pyruvate dehydrogenase E1 component subunit beta: ECHOSC_0938.
(3) [Dihydrolipoyllysine-residue acetyltransferase] S-acetyldihydrolipoyllysine => Acetyl-CoA + Enzyme N6-(dihydrolipoyl)lysine. Acetyl-CoA + Enzyme N6-(dihydrolipoyl)lysine <=> CoA + [Dihydrolipoyllysine-residue acetyltransferase] S-acetyldihydrolipoyllysine (R02569, EC 2.3.1.12). Catalysed by pyruvate dehydrogenase E2 component (dihydrolipoyllysine-residue acetyltransferase): ECHOSC_0981.
  Alternative to steps 1-3: Pyruvate => Acetyl-CoA. Pyruvate + CoA + NAD+ <=> Acetyl-CoA + CO2 + NADH + H+ (R00209, EC 1.2.1.104). Catalysed by pyruvate dehydrogenase E1 component subunit alpha: pdhA; pyruvate dehydrogenase E1 component subunit beta: ECHOSC_0938; dihydrolipoyl dehydrogenase: ECHOSC_0451, ECHOSC_0890; pyruvate dehydrogenase E2 component (dihydrolipoyllysine-residue acetyltransferase): ECHOSC_0981.
(4) Enzyme N6-(dihydrolipoyl)lysine <=> Enzyme N6-(lipoyl)lysine. Enzyme N6-(dihydrolipoyl)lysine + NAD+ <=> Enzyme N6-(lipoyl)lysine + NADH + H+ (R07618, EC 1.8.1.4). Catalysed by dihydrolipoyl dehydrogenase: ECHOSC_0451, ECHOSC_0890.

Lipoic acid biosynthesis, plants and bacteria, octanoyl-ACP => dihydrolipoyl-E2/H (module M00881, complete in this genome):
(1) Octanoyl-[acp] => [Lipoyl-carrier protein E2]-N6-octanoyl-L-lysine. Octanoyl-[acp] + Lipoyl-carrier protein E2 <=> [Lipoyl-carrier protein E2]-N6-octanoyl-L-lysine + Acyl-carrier protein (R12427, EC 2.3.1.181). Catalysed by lipoyl(octanoyl) transferase: lipB (ECHOSC_0325).
(2) [Lipoyl-carrier protein E2]-N6-octanoyl-L-lysine => Enzyme N6-(dihydrolipoyl)lysine. [Lipoyl-carrier protein E2]-N6-octanoyl-L-lysine + [Fe-S] cluster scaffold protein carrying a [4Fe-4S]2+ cluster + 2 S-Adenosyl-L-methionine + 2 Reduced [2Fe-2S] ferredoxin + 8 H+ <=> Enzyme N6-(dihydrolipoyl)lysine + [Fe-S] cluster scaffold protein + 2 Hydrogen sulfide + 4 Fe2+ + 2 L-Methionine + 2 5'-Deoxyadenosine + 2 Oxidized [2Fe-2S] ferredoxin (R12423, EC 2.8.1.8). Catalysed by lipoyl synthase: lipA (ECHOSC_0433).
(3) From the substrate of step 1: Octanoyl-[acp] => [Glycine cleavage system H]-N6-octanoyl-L-lysine. Octanoyl-[acp] + Glycine cleavage system H <=> [Glycine cleavage system H]-N6-octanoyl-L-lysine + Acyl-carrier protein (R12428, EC 2.3.1.181). Catalysed by lipoyl(octanoyl) transferase: lipB.
(4) [Glycine cleavage system H]-N6-octanoyl-L-lysine => Dihydrolipoylprotein. [Glycine cleavage system H]-N6-octanoyl-L-lysine + [Fe-S] cluster scaffold protein carrying a [4Fe-4S]2+ cluster + 2 S-Adenosyl-L-methionine + 2 Reduced [2Fe-2S] ferredoxin + 8 H+ <=> Dihydrolipoylprotein + [Fe-S] cluster scaffold protein + 2 Hydrogen sulfide + 4 Fe2+ + 2 L-Methionine + 2 5'-Deoxyadenosine + 2 Oxidized [2Fe-2S] ferredoxin (R12424, EC 2.8.1.8). Catalysed by lipoyl synthase: lipA.

Further reactions:
  Dihydrolipoylprotein <=> Lipoylprotein. Dihydrolipoylprotein + NAD+ <=> Lipoylprotein + NADH + H+ (R03815, EC 1.8.1.4). Catalysed by dihydrolipoyl dehydrogenase: ECHOSC_0451, ECHOSC_0890.
  2-Oxoglutarate + Thiamin diphosphate => 3-Carboxy-1-hydroxypropyl-ThPP. 2-Oxoglutarate + Thiamin diphosphate <=> 3-Carboxy-1-hydroxypropyl-ThPP + CO2 (R00621, EC 1.2.4.2). Catalysed by 2-oxoglutarate dehydrogenase E1 component: sucA (ECHOSC_0747).
  3-Carboxy-1-hydroxypropyl-ThPP + Enzyme N6-(lipoyl)lysine <=> [Dihydrolipoyllysine-residue succinyltransferase] S-succinyldihydrolipoyllysine + Thiamin diphosphate (R03316, EC 1.2.4.2). Catalysed by 2-oxoglutarate dehydrogenase E1 component: sucA.
  [Dihydrolipoyllysine-residue succinyltransferase] S-glutaryldihydrolipoyllysine => Enzyme N6-(dihydrolipoyl)lysine + Glutaryl-CoA. Glutaryl-CoA + Enzyme N6-(dihydrolipoyl)lysine <=> CoA + [Dihydrolipoyllysine-residue succinyltransferase] S-glutaryldihydrolipoyllysine (R02571, EC 2.3.1.61). Catalysed by 2-oxoglutarate dehydrogenase E2 component (dihydrolipoamide succinyltransferase): sucB (ECHOSC_0112).
  [Dihydrolipoyllysine-residue succinyltransferase] S-succinyldihydrolipoyllysine => Succinyl-CoA + Enzyme N6-(dihydrolipoyl)lysine. Succinyl-CoA + Enzyme N6-(dihydrolipoyl)lysine <=> CoA + [Dihydrolipoyllysine-residue succinyltransferase] S-succinyldihydrolipoyllysine (R02570, EC 2.3.1.61). Catalysed by 2-oxoglutarate dehydrogenase E2 component (dihydrolipoamide succinyltransferase): sucB.

Modules complete in this genome:
  Pyruvate oxidation, pyruvate => acetyl-CoA (M00307)
  Lipoic acid biosynthesis, plants and bacteria, octanoyl-ACP => dihydrolipoyl-E2/H (M00881)
